Methane metabolism in Escherichia coli KTE135
Subsystem of AGORA2 Escherichia coli KTE135, a genome-scale metabolic model of Escherichia coli KTE135, version 2.01. It holds 5 reactions and 6 genes.

- D-arabino-6-Phospho-hex-3-ulose <-> D-Fructose 6-phosphate in the cytosol. 6-phospho-3-hexuloisomerase (EC 5.3.1.27), encoded by A1YM_RS17065 or WP_001149592.1.
- alpha,beta-Dihydroxyethyl-ThDP + formaldehyde <-> glycerone + H+ + Thiamine diphosphate in the cytosol. alpha,beta-Dihydroxyethyl-TPP:formaldehyde glycolaldehydetransferase, encoded by WP_000006806.1.
- formaldehyde + D-xylulose 5-phosphate(2-) <-> glycerone + Glyceraldehyde 3-phosphate in the cytosol. D-Xylulose-5-phosphate:formaldehyde glycolaldehydetransferase, encoded by WP_000006806.1.
- hydroxymethylglutathione + NAD+ <-> S-formylglutathionate(1-) + H+ + NADH in the cytosol. formaldehyde dehydrogenase (EC 1.1.1, 1.1.1.284), encoded by WP_000842102.1 or A1YM_RS11185.
- S-(hydroxymethyl)glutathione(1-) + NADP+ <-> S-formylglutathionate(1-) + H+ + NADPH in the cytosol. S-(hydroxymethyl)glutathione:NADP+ oxidoreductase (EC 1.1.1.284), encoded by WP_001597675.1 or (A1YM_RS11185 or WP_000842102.1).